# Oxidative phosphorylation - Psychrobacter sp. P2G3
KEGG pathway pspg00190
Organism: Psychrobacter sp. P2G3 (Prokaryotes > Bacteria > other Gammaproteobacteria > Psychrobacter)
The steps and any description are KEGG's general ones. This genome's genes are matched to them by orthology.
Class: Metabolism > Energy metabolism

Reactions
  Succinate + Quinone => Fumarate + Hydroquinone. Quinone + Succinate <=> Hydroquinone + Fumarate (R02164, EC 1.3.5.1). Catalysed by succinate dehydrogenase flavoprotein subunit: AK823_00605; succinate dehydrogenase iron-sulfur subunit: sdhB (AK823_00610); succinate dehydrogenase cytochrome b subunit: AK823_00595; succinate dehydrogenase membrane anchor subunit: AK823_00600.
  Ubiquinone + NADH + H+ => Ubiquinol + NAD+. Ubiquinone + NADH + H+ + 4 H+ <=> Ubiquinol + NAD+ + 4 H+ (R11945, EC 7.1.1.2). Catalysed by NADH-quinone oxidoreductase subunit A: AK823_03480; NADH-quinone oxidoreductase subunit B: AK823_03485; NADH-quinone oxidoreductase subunit E: AK823_03495; NADH-quinone oxidoreductase subunit F: AK823_03500; NADH-quinone oxidoreductase subunit G: AK823_03505; NADH-quinone oxidoreductase subunit H: AK823_03510; NADH-quinone oxidoreductase subunit I: AK823_03515; NADH-quinone oxidoreductase subunit J: AK823_03520; NADH-quinone oxidoreductase subunit K: AK823_03525; NADH-quinone oxidoreductase subunit L: AK823_03530; NADH-quinone oxidoreductase subunit M: AK823_03535; NADH-quinone oxidoreductase subunit N: AK823_03540; NADH-quinone oxidoreductase subunit C/D: AK823_03490.

Other genes on the map
  AK823_08905: iron-sulfur protein [K00411; EC 7.1.1.8]
  AK823_08910: cytochrome B [K00412]
  AK823_08915: cytochrome C [K00413]
  AK823_09155: cytochrome C oxidase Cbb3 [K00404; EC 7.1.1.9]
  AK823_09160: peptidase S41 [K00405]
  AK823_09165: cytochrome C [K00407]
  AK823_09170: cytochrome C [K00406]
  AK823_08550: cytochrome D ubiquinol oxidase subunit I [K00425; EC 7.1.1.7]
  AK823_08555: ubiquinol oxidase subunit II [K00426; EC 7.1.1.7]
  AK823_12750: ATP F0F1 synthase subunit alpha [K02111; EC 7.1.2.2, 7.2.2.1]
  AK823_12740: ATP synthase F0F1 subunit beta [K02112; EC 7.1.2.2, 7.2.2.1]
  AK823_12745: ATP F0F1 synthase subunit gamma [K02115]
  AK823_12755: ATP synthase F0F1 subunit delta [K02113]
  AK823_12735: ATP synthase F0F1 subunit epsilon [K02114]
  AK823_12770: ATP synthase F0F1 subunit A [K02108]
  AK823_12760: ATP synthase subunit B [K02109]
  AK823_12765: ATP synthase subunit C [K02110]
  AK823_07925: inorganic pyrophosphatase [K01507; EC 3.6.1.1]
  AK823_09805: polyphosphate kinase [K00937; EC 2.7.4.1]
  AK823_07995: polyphosphate kinase [K22468; EC 2.7.4.34]

Modules complete in this genome
  Cytochrome c oxidase, cbb3-type (M00156)
  NADH:quinone oxidoreductase, prokaryotes (M00144)
  Succinate dehydrogenase, prokaryotes (M00149)
  Cytochrome bc1 complex respiratory unit (M00151)
  F-type ATPase, prokaryotes and chloroplasts (M00157)
